Alanine, aspartate and glutamate metabolism in Ehrlichia ruminantium (strain Welgevonden)
Subsystem of Path2Models BMID000000142657, a genome-scale metabolic model of Ehrlichia ruminantium (strain Welgevonden). It holds 17 reactions and 13 genes.
The model assigns no subsystems; reactions are grouped by the KEGG pathway of their KEGG reaction, so a group may be only a fragment of its pathway. Arrows are two-way because the pipeline did not curate directions.

reaction | equation | compartment | EC | gene rule | PMID
5-phosphoribosylamine:diphosphate phospho-alpha-D-ribosyltransferase (glutamate-amidating) | H2O + L-glutamine zwitterion + 5-phosphoribosyl diphosphate ⇌ diphosphate(3-) + 5-phosphonato-D-ribosylaminium(1-) + L-glutamate | intracellular | 2.4.2.14 | ERWE_CDS_00860 | -
hydrogen-carbonate:L-glutamine amido-ligase (ADP-forming, carbamate-phosphorylating) | H2O + 2 ATP + L-glutamine zwitterion + bicarbonate ⇌ 2 H(+) + carbamoyl phosphate(2-) + 2 ADP + L-glutamate + phosphate | intracellular | 6.3.5.5 | ERWE_CDS_05420 or ERWE_CDS_06620 | -
carbamoyl-phosphate:L-aspartate carbamoyltransferase | H(+) + N-carbamoyl-L-aspartate(2-) + phosphate ⇌ carbamoyl phosphate(2-) + L-aspartate(1-) | intracellular | 2.1.3.2 | ERWE_CDS_04420 | -
IMP:L-aspartate ligase (GDP-forming) | H(+) + IMP(2-) + L-aspartate(1-) + GTP ⇌ 2 H(+) + GDP(2-) + N(6)-(1,2-dicarboxylatoethyl)-AMP(4-) + phosphate | intracellular | 6.3.4.4 | ERWE_CDS_05900 | -
N6-(1,2-dicarboxyethyl)AMP AMP-lyase (fumarate-forming) | AMP + fumarate(2-) ⇌ N(6)-(1,2-dicarboxylatoethyl)-AMP(4-) | intracellular | 4.3.2.2 | ERWE_CDS_02500 | -
L-Aspartate:2-oxoglutarate aminotransferase | oxaloacetate + L-glutamate ⇌ 2-oxoglutarate + L-aspartate(1-) | intracellular | 2.6.1.1 | ERWE_CDS_03560 | -
L-glutamate:NAD+ oxidoreductase (deaminating) | H2O + NAD(+) + L-glutamate ⇌ H(+) + NADH(2-) + NH4(+) + 2-oxoglutarate | intracellular | 1.4.1.2, 1.4.1.3, 1.4.1.4 | ERWE_CDS_03300 or ERWE_CDS_03560 | -
L-glutamate:NAD+ oxidoreductase (transaminating) | H(+) + NADH(2-) + 2-oxoglutarate + L-glutamine zwitterion ⇌ NAD(+) + 2 L-glutamate | intracellular | 1.4.1.14 | ERWE_CDS_03300 or ERWE_CDS_03560 | -
L-Glutamate:ammonia ligase (ADP-forming) | H(+) + L-glutamine zwitterion + ADP + phosphate ⇌ NH4(+) + ATP + L-glutamate | intracellular | 6.3.1.2 | ERWE_CDS_00520 or ERWE_CDS_01440 | -
(S)-1-pyrroline-5-carboxylate:NAD+ oxidoreductase | 2 H2O + (S)-1-pyrroline-5-carboxylate + NAD(+) ⇌ H(+) + NADH(2-) + L-glutamate | intracellular | 1.5.1.-, 1.5.1.12 | ERWE_CDS_03970 | -
(S)-1-pyrroline-5-carboxylate:NADP+ oxidoreductase | 2 H2O + (S)-1-pyrroline-5-carboxylate + NADP(+) ⇌ H(+) + NADPH + L-glutamate | intracellular | 1.5.1.12 | ERWE_CDS_03970 | -
L-Glutamine amidohydrolase | H2O + L-glutamine zwitterion ⇌ NH4(+) + L-glutamate | intracellular | 1.4.1.13, 1.4.7.1, 3.5.1.2, 3.5.1.38, 4.3.3.6, 6.3.5.4, 6.3.5.5 | ERWE_CDS_00520 or ERWE_CDS_01440 | -
L-Glutamate:NADP+ oxidoreductase (transaminating) | H(+) + 2-oxoglutarate + L-glutamine zwitterion + NADPH ⇌ NADP(+) + 2 L-glutamate | intracellular | 1.4.1.13 | ERWE_CDS_03300 or ERWE_CDS_03560 | -
L-Glutamate:NADP+ oxidoreductase (deaminating) | H2O + NADP(+) + L-glutamate ⇌ H(+) + NH4(+) + 2-oxoglutarate + NADPH | intracellular | 1.4.1.13, 1.4.1.2, 1.4.1.3, 1.4.1.4 | ERWE_CDS_03300 or ERWE_CDS_03560 | -
L-Alanine:2-oxoglutarate aminotransferase | pyruvate + L-glutamate ⇌ 2-oxoglutarate + L-alanine zwitterion | intracellular | 2.6.1.2 | ERWE_CDS_03560 | -
L-Citrulline:L-aspartate ligase (AMP-forming) | H(+) + diphosphate(3-) + AMP + (N(omega)-L-arginino)succinate(1-) ⇌ L-citrulline zwitterion + ATP + L-aspartate(1-) | intracellular | 6.3.4.5 | ERWE_CDS_03890 | -
2-(Nomega-L-arginino)succinate arginine-lyase (fumarate-forming) | L-argininium(1+) + fumarate(2-) ⇌ (N(omega)-L-arginino)succinate(1-) | intracellular | 4.3.2.1 | ERWE_CDS_01820 | -